Organism: Rattus norvegicus
Category: Metabolic

Description:
A triglyceride (TG, triacylglycerol, TAG, or triacylglyceride) is an ester derived from glycerol and three fatty acids. Triglycerides are the main constituents of body fat in humans and other animals, as well as vegetable fat. They are also present in the blood to enable the bidirectional transference of adipose fat and blood glucose from the liver, and are a major component of human skin oils (Wikipedia). De novo biosynthesis of triglycerides is also known as the phosphatidic acid pathway, and it is mainly associated with the liver and adipose tissue. All membrane-localized enzymes are coloured dark green in the image. First, dihydroxyacetone phosphate (or glycerone phosphate) from glycolysis is used by the cytosolic enzyme glycerol-3-phosphate dehydrogenase [NAD(+)] to synthesize sn-glycerol 3-phosphate. Second, the mitochondrial outer membrane enzyme glycerol-3-phosphate acyltransferase esterifies an acyl-group to the sn-1 position of sn-glycerol 3-phosphate to form 1-acyl-sn-glycerol 3-phosphate (lysophosphatidic acid or LPA). The next three steps are localized to the endoplasmic reticulum membrane. The enzyme 1-acyl-sn-glycerol-3-phosphate acyltransferase converts LPA into phosphatidic acid (1,2-diacyl-sn-glycerol 3-phosphate) by esterifying an acyl-group to the sn-2 position of the glycerol backbone. Next, magnesium-dependent phosphatidate phosphatase catalyzes the conversion of phosphatidic acid into diacylglycerol. Last, the enzyme diacylglycerol O-acyltransferase synthesizes triacylglycerol from diacylglycerol and a fatty acyl-CoA.

Steps:
1. NADH + Dihydroxyacetone phosphate + Hydrogen Ion => NAD + Glycerol 3-phosphate; catalyst: Glycerol-3-phosphate dehydrogenase [NAD(+)], cytoplasmic (Gpd1l)
2. Eicosanoyl-CoA + Glycerol 3-phosphate => Coenzyme A + LPA(20:0/0:0); catalyst: Glycerol-3-phosphate acyltransferase 2, mitochondrial (Gpat2)
3. Transport: LPA(20:0/0:0) [Mitochondrial Outer Membrane] => LPA(20:0/0:0) [Endoplasmic Reticulum Membrane]
4. Eicosanoyl-CoA + LPA(20:0/0:0) => Coenzyme A + PA(20:0/20:0); catalyst: 1-acylglycerol-3-phosphate O-acyltransferase 1
5. Water + PA(20:0/20:0) => DG(20:0/20:0/0:0) + Phosphate; catalyst: Lipin 2
6. Gondoyl-CoA + DG(20:0/20:0/0:0) => Coenzyme A + TG(20:0/20:0/20:1(11Z))[iso3]; catalyst: Diacylglycerol O-acyltransferase (Dgat1)

Linked pathways:
Glycolysis via Dihydroxyacetone phosphate

Proteins:
Glycerol-3-phosphate dehydrogenase [NAD(+)] (Gpd1l, D3ZAP9); Glycerol-3-phosphate acyltransferase 2, mitochondrial (Gpat2, D3ZI76); 1-acylglycerol-3-phosphate O-acyltransferase 1; Lipin 2; Diacylglycerol O-acyltransferase 1 (Dgat1, Q9ERM3)

Metabolites:
Coenzyme A; DG(20:0/20:0/0:0); Dihydroxyacetone phosphate; Eicosanoyl-CoA; Glycerol 3-phosphate; Gondoyl-CoA; Hydrogen Ion; LPA(20:0/0:0); NAD; NADH; PA(20:0/20:0); Phosphate; TG(20:0/20:0/20:1(11Z))[iso3]; Water

Pathway: De Novo Triacylglycerol Biosynthesis TG(20:0/20:0/20:1(11Z)) (SMP0091457, PW092477)